# Fatty acid metabolism - Actinomyces israelii
KEGG pathway air01212
Organism: Actinomyces israelii (Prokaryotes > Bacteria > Actinomycetota > Actinomyces)
Genes are placed on KEGG's reference pathway by orthology. The organism may not use every step.
Class: Pathway map

[Fatty acid biosynthesis, elongation (module M00083, complete in this genome)]
1. Acetyl-[acyl-carrier protein] + Malonyl-[acyl-carrier protein] => Acetoacetyl-[acp]. Acetyl-[acyl-carrier protein] + Malonyl-[acyl-carrier protein] <=> Acetoacetyl-[acp] + CO2 + Acyl-carrier protein (R04355, EC 2.3.1.179, 2.3.1.-). Catalysed by 3-oxoacyl-[acyl-carrier-protein] synthase II: kasB (NCTC12972_00703); fatty acid synthase, bacteria type: fabF (NCTC12972_00819).
2. Acetoacetyl-[acp] => (3R)-3-Hydroxybutanoyl-[acyl-carrier protein]. (3R)-3-Hydroxybutanoyl-[acyl-carrier protein] + NADP+ <=> Acetoacetyl-[acp] + NADPH + H+ (R04533, EC 1.1.1.100, 2.3.1.-). Catalysed by 3-oxoacyl-[acyl-carrier protein] reductase: fabG_2 (AIF0345_0740), ycdF (AIF0345_1022), fabG_3 (AIF0345_1901); fatty acid synthase, bacteria type: fabF.
3. (3R)-3-Hydroxybutanoyl-[acyl-carrier protein] => But-2-enoyl-[acyl-carrier protein]. (3R)-3-Hydroxybutanoyl-[acyl-carrier protein] <=> But-2-enoyl-[acyl-carrier protein] + H2O (R04428, EC 4.2.1.59, 2.3.1.-). Catalysed by 3-hydroxyacyl-[acyl-carrier-protein] dehydratase: fabZ (AIF0345_0742); fatty acid synthase, bacteria type: fabF.
4. But-2-enoyl-[acyl-carrier protein] => Butyryl-[acp]. Butyryl-[acp] + NAD+ <=> But-2-enoyl-[acyl-carrier protein] + NADH + H+ (R04429, EC 2.3.1.-). Catalysed by fatty acid synthase, bacteria type: fabF.
5. Butyryl-[acp] + Malonyl-[acyl-carrier protein] => 3-Oxohexanoyl-[acp]. Butyryl-[acp] + Malonyl-[acyl-carrier protein] <=> 3-Oxohexanoyl-[acp] + CO2 + Acyl-carrier protein (R04952, EC 2.3.1.179, 2.3.1.-). Catalysed by 3-oxoacyl-[acyl-carrier-protein] synthase II: kasB; fatty acid synthase, bacteria type: fabF.
6. 3-Oxohexanoyl-[acp] => (3R)-3-Hydroxyhexanoyl-[acyl-carrier protein]. (3R)-3-Hydroxyhexanoyl-[acyl-carrier protein] + NADP+ <=> 3-Oxohexanoyl-[acp] + NADPH + H+ (R04953, EC 1.1.1.100, 2.3.1.-). Catalysed by 3-oxoacyl-[acyl-carrier protein] reductase: fabG_2, ycdF, fabG_3; fatty acid synthase, bacteria type: fabF.
7. (3R)-3-Hydroxyhexanoyl-[acyl-carrier protein] => trans-Hex-2-enoyl-[acp]. (3R)-3-Hydroxyhexanoyl-[acyl-carrier protein] <=> trans-Hex-2-enoyl-[acp] + H2O (R04954, EC 4.2.1.59, 2.3.1.-). Catalysed by 3-hydroxyacyl-[acyl-carrier-protein] dehydratase: fabZ; fatty acid synthase, bacteria type: fabF.
8. trans-Hex-2-enoyl-[acp] => Hexanoyl-[acp]. Hexanoyl-[acp] + NAD+ <=> trans-Hex-2-enoyl-[acp] + NADH + H+ (R04955, EC 2.3.1.-). Catalysed by fatty acid synthase, bacteria type: fabF.
9. Hexanoyl-[acp] + Malonyl-[acyl-carrier protein] => 3-Oxooctanoyl-[acp]. Hexanoyl-[acp] + Malonyl-[acyl-carrier protein] <=> 3-Oxooctanoyl-[acp] + CO2 + Acyl-carrier protein (R04957, EC 2.3.1.179, 2.3.1.-). Catalysed by 3-oxoacyl-[acyl-carrier-protein] synthase II: kasB; fatty acid synthase, bacteria type: fabF.
10. 3-Oxooctanoyl-[acp] => (3R)-3-Hydroxyoctanoyl-[acyl-carrier protein]. (3R)-3-Hydroxyoctanoyl-[acyl-carrier protein] + NADP+ <=> 3-Oxooctanoyl-[acp] + NADPH + H+ (R04536, EC 1.1.1.100, 2.3.1.-). Catalysed by 3-oxoacyl-[acyl-carrier protein] reductase: fabG_2, ycdF, fabG_3; fatty acid synthase, bacteria type: fabF.
11. (3R)-3-Hydroxyoctanoyl-[acyl-carrier protein] => trans-Oct-2-enoyl-[acp]. (3R)-3-Hydroxyoctanoyl-[acyl-carrier protein] <=> trans-Oct-2-enoyl-[acp] + H2O (R04537, EC 4.2.1.59, 2.3.1.-). Catalysed by 3-hydroxyacyl-[acyl-carrier-protein] dehydratase: fabZ; fatty acid synthase, bacteria type: fabF.
12. trans-Oct-2-enoyl-[acp] => Octanoyl-[acp]. Octanoyl-[acp] + NAD+ <=> trans-Oct-2-enoyl-[acp] + NADH + H+ (R04958, EC 2.3.1.-). Catalysed by fatty acid synthase, bacteria type: fabF.
13. Octanoyl-[acp] + Malonyl-[acyl-carrier protein] => 3-Oxodecanoyl-[acp]. Octanoyl-[acp] + Malonyl-[acyl-carrier protein] <=> 3-Oxodecanoyl-[acp] + CO2 + Acyl-carrier protein (R04960, EC 2.3.1.179, 2.3.1.-). Catalysed by 3-oxoacyl-[acyl-carrier-protein] synthase II: kasB; fatty acid synthase, bacteria type: fabF.
14. 3-Oxodecanoyl-[acp] => (3R)-3-Hydroxydecanoyl-[acyl-carrier protein]. (3R)-3-Hydroxydecanoyl-[acyl-carrier protein] + NADP+ <=> 3-Oxodecanoyl-[acp] + NADPH (R04534, EC 1.1.1.100, 2.3.1.-). Catalysed by 3-oxoacyl-[acyl-carrier protein] reductase: fabG_2, ycdF, fabG_3; fatty acid synthase, bacteria type: fabF.
15. (3R)-3-Hydroxydecanoyl-[acyl-carrier protein] => trans-Dec-2-enoyl-[acp]. (3R)-3-Hydroxydecanoyl-[acyl-carrier protein] <=> trans-Dec-2-enoyl-[acp] + H2O (R04535, EC 4.2.1.59, 2.3.1.-). Catalysed by 3-hydroxyacyl-[acyl-carrier-protein] dehydratase: fabZ; fatty acid synthase, bacteria type: fabF.
16. trans-Dec-2-enoyl-[acp] => Decanoyl-[acp]. Decanoyl-[acp] + NAD+ <=> trans-Dec-2-enoyl-[acp] + NADH + H+ (R04961, EC 2.3.1.-). Catalysed by fatty acid synthase, bacteria type: fabF.
17. Decanoyl-[acp] + Malonyl-[acyl-carrier protein] => 3-Oxododecanoyl-[acp]. Decanoyl-[acp] + Malonyl-[acyl-carrier protein] <=> 3-Oxododecanoyl-[acp] + CO2 + Acyl-carrier protein (R04963, EC 2.3.1.179, 2.3.1.-). Catalysed by 3-oxoacyl-[acyl-carrier-protein] synthase II: kasB; fatty acid synthase, bacteria type: fabF.
18. 3-Oxododecanoyl-[acp] => (3R)-3-Hydroxydodecanoyl-[acyl-carrier protein]. (3R)-3-Hydroxydodecanoyl-[acyl-carrier protein] + NADP+ <=> 3-Oxododecanoyl-[acp] + NADPH + H+ (R04964, EC 1.1.1.100, 2.3.1.-). Catalysed by 3-oxoacyl-[acyl-carrier protein] reductase: fabG_2, ycdF, fabG_3; fatty acid synthase, bacteria type: fabF.
19. (3R)-3-Hydroxydodecanoyl-[acyl-carrier protein] => trans-Dodec-2-enoyl-[acp]. (3R)-3-Hydroxydodecanoyl-[acyl-carrier protein] <=> trans-Dodec-2-enoyl-[acp] + H2O (R04965, EC 4.2.1.59, 2.3.1.-). Catalysed by 3-hydroxyacyl-[acyl-carrier-protein] dehydratase: fabZ; fatty acid synthase, bacteria type: fabF.
20. trans-Dodec-2-enoyl-[acp] => Dodecanoyl-[acyl-carrier protein]. Dodecanoyl-[acyl-carrier protein] + NAD+ <=> trans-Dodec-2-enoyl-[acp] + NADH + H+ (R04724, EC 2.3.1.-). Catalysed by fatty acid synthase, bacteria type: fabF.
21. Dodecanoyl-[acyl-carrier protein] + Malonyl-[acyl-carrier protein] => 3-Oxotetradecanoyl-[acp]. Dodecanoyl-[acyl-carrier protein] + Malonyl-[acyl-carrier protein] <=> 3-Oxotetradecanoyl-[acp] + CO2 + Acyl-carrier protein (R04726, EC 2.3.1.179, 2.3.1.-). Catalysed by 3-oxoacyl-[acyl-carrier-protein] synthase II: kasB; fatty acid synthase, bacteria type: fabF.
22. 3-Oxotetradecanoyl-[acp] => (3R)-3-Hydroxytetradecanoyl-[acyl-carrier protein]. (3R)-3-Hydroxytetradecanoyl-[acyl-carrier protein] + NADP+ <=> 3-Oxotetradecanoyl-[acp] + NADPH + H+ (R04566, EC 1.1.1.100, 2.3.1.-). Catalysed by 3-oxoacyl-[acyl-carrier protein] reductase: fabG_2, ycdF, fabG_3; fatty acid synthase, bacteria type: fabF.
23. (3R)-3-Hydroxytetradecanoyl-[acyl-carrier protein] => trans-Tetradec-2-enoyl-[acp]. (3R)-3-Hydroxytetradecanoyl-[acyl-carrier protein] <=> trans-Tetradec-2-enoyl-[acp] + H2O (R04568, EC 4.2.1.59, 2.3.1.-). Catalysed by 3-hydroxyacyl-[acyl-carrier-protein] dehydratase: fabZ; fatty acid synthase, bacteria type: fabF.
24. trans-Tetradec-2-enoyl-[acp] => Tetradecanoyl-[acp]. Tetradecanoyl-[acp] + NAD+ <=> trans-Tetradec-2-enoyl-[acp] + NADH + H+ (R04966, EC 2.3.1.-). Catalysed by fatty acid synthase, bacteria type: fabF.
25. Tetradecanoyl-[acp] + Malonyl-[acyl-carrier protein] => 3-Oxohexadecanoyl-[acp]. Tetradecanoyl-[acp] + Malonyl-[acyl-carrier protein] <=> 3-Oxohexadecanoyl-[acp] + CO2 + Acyl-carrier protein (R04968, EC 2.3.1.179, 2.3.1.-). Catalysed by 3-oxoacyl-[acyl-carrier-protein] synthase II: kasB; fatty acid synthase, bacteria type: fabF.
26. 3-Oxohexadecanoyl-[acp] => (3R)-3-Hydroxypalmitoyl-[acyl-carrier protein]. (3R)-3-Hydroxypalmitoyl-[acyl-carrier protein] + NADP+ <=> 3-Oxohexadecanoyl-[acp] + NADPH + H+ (R04543, EC 1.1.1.100, 2.3.1.-). Catalysed by 3-oxoacyl-[acyl-carrier protein] reductase: fabG_2, ycdF, fabG_3; fatty acid synthase, bacteria type: fabF.
27. (3R)-3-Hydroxypalmitoyl-[acyl-carrier protein] => trans-Hexadec-2-enoyl-[acp]. (3R)-3-Hydroxypalmitoyl-[acyl-carrier protein] <=> trans-Hexadec-2-enoyl-[acp] + H2O (R04544, EC 4.2.1.59, 2.3.1.-). Catalysed by 3-hydroxyacyl-[acyl-carrier-protein] dehydratase: fabZ; fatty acid synthase, bacteria type: fabF.
28. trans-Hexadec-2-enoyl-[acp] => Hexadecanoyl-[acp]. Hexadecanoyl-[acp] + NAD+ <=> trans-Hexadec-2-enoyl-[acp] + NADH + H+ (R04969, EC 2.3.1.-). Catalysed by fatty acid synthase, bacteria type: fabF.

[Fatty acid biosynthesis, initiation (module M00082, partly present)]
1. Acetyl-CoA => Malonyl-CoA. ATP + Acetyl-CoA + HCO3- <=> ADP + Orthophosphate + Malonyl-CoA (R00742, EC 6.4.1.2). Catalysed by acetyl-CoA/propionyl-CoA/long-chain acyl-CoA carboxylase, biotin carboxylase, biotin carboxyl carrier protein: purK_2 (AIF0345_1650), accA1 (NCTC12972_00817).
2. Malonyl-CoA => Malonyl-[acyl-carrier protein]. Malonyl-CoA + Acyl-carrier protein <=> CoA + Malonyl-[acyl-carrier protein] (R01626, EC 2.3.1.39, 2.3.1.-). Catalysed by [acyl-carrier-protein] S-malonyltransferase: fenF (AIF0345_0739), fabD (NCTC12972_00705); fatty acid synthase, bacteria type: fabF.
3. From the substrate of step 1: Acetyl-CoA => Acetyl-[acyl-carrier protein]. Acetyl-CoA + Acyl-carrier protein <=> CoA + Acetyl-[acyl-carrier protein] (R01624, EC 2.3.1.-). Catalysed by fatty acid synthase, bacteria type: fabF.
4. Acetyl-[acyl-carrier protein] + Malonyl-[acyl-carrier protein] => Acetoacetyl-[acp]. Reaction R04355 (kasB, fabF), as in step 1 of module M00083.

[Further reactions]
  Hexanoyl-CoA => trans-Hex-2-enoyl-CoA. Hexanoyl-CoA + FAD <=> trans-Hex-2-enoyl-CoA + FADH2 (R04751, EC 1.3.8.1). Catalysed by butyryl-CoA dehydrogenase: acdA (AIF0345_1467).
  3-Oxohexanoyl-CoA <=> Butanoyl-CoA + Acetyl-CoA. Acetyl-CoA + Butanoyl-CoA <=> CoA + 3-Oxohexanoyl-CoA (R01177, EC 2.3.1.9). Catalysed by acetyl-CoA C-acetyltransferase: thlA (AIF0345_0592).
  Butanoyl-CoA <=> Crotonoyl-CoA. Butanoyl-CoA + FAD <=> FADH2 + Crotonoyl-CoA (R01175, EC 1.3.8.1). Catalysed by butyryl-CoA dehydrogenase: acdA.
  Acetoacetyl-CoA <=> Acetyl-CoA. 2 Acetyl-CoA <=> CoA + Acetoacetyl-CoA (R00238, EC 2.3.1.9). Catalysed by acetyl-CoA C-acetyltransferase: thlA.
  Hexadecanoic acid => Palmitoyl-CoA. ATP + Hexadecanoic acid + CoA <=> AMP + Palmitoyl-CoA + Diphosphate (R01280, EC 6.2.1.3). Catalysed by long-chain-fatty-acid---CoA ligase: fadD (NCTC12972_00596), NCTC12972_01208, NCTC12972_01209.
  Hexadecanoyl-[acp] => 3-Oxostearoyl-[acp]. Hexadecanoyl-[acp] + Malonyl-[acyl-carrier protein] <=> 3-Oxostearoyl-[acp] + Acyl-carrier protein + CO2 (R07762, EC 2.3.1.179, 2.3.1.-). Catalysed by 3-oxoacyl-[acyl-carrier-protein] synthase II: kasB; fatty acid synthase, bacteria type: fabF.
  3-Oxostearoyl-[acp] => (3R)-3-Hydroxyoctadecanoyl-[acyl-carrier protein]. 3-Oxostearoyl-[acp] + NADPH + H+ <=> (3R)-3-Hydroxyoctadecanoyl-[acyl-carrier protein] + NADP+ (R07763, EC 1.1.1.100, 2.3.1.-). Catalysed by 3-oxoacyl-[acyl-carrier protein] reductase: fabG_2, ycdF, fabG_3; fatty acid synthase, bacteria type: fabF.
  (3R)-3-Hydroxyoctadecanoyl-[acyl-carrier protein] => (2E)-Octadecenoyl-[acp]. (3R)-3-Hydroxyoctadecanoyl-[acyl-carrier protein] <=> (2E)-Octadecenoyl-[acp] + H2O (R07764, EC 2.3.1.-). Catalysed by 3-hydroxyacyl-[acyl-carrier-protein] dehydratase: fabZ; fatty acid synthase, bacteria type: fabF.
  (2E)-Octadecenoyl-[acp] => Octadecanoyl-[acyl-carrier protein]. (2E)-Octadecenoyl-[acp] + NADH + H+ <=> Octadecanoyl-[acyl-carrier protein] + NAD+ (R07765, EC 2.3.1.-). Catalysed by fatty acid synthase, bacteria type: fabF.
  Hexadecanoyl-[acp] => Palmitoyl-CoA. Hexadecanoyl-[acp] + CoA <=> Palmitoyl-CoA + Acyl-carrier protein (R10700, EC 2.3.1.-). Catalysed by fatty acid synthase, bacteria type: fabF.

[Modules complete in this genome]
  beta-Oxidation, acyl-CoA synthesis (M00086)
  Fatty acid biosynthesis, elongation (M00083)
